One subsystem of AGORA2 Salmonella enterica subsp enterica serovar Agona str 18 H 07, a genome-scale metabolic model of Salmonella enterica subsp enterica serovar Agona str 18 H 07, version 2.01: 4 reactions and 8 genes.

reaction | equation | compartment | EC | gene rule | PMID
Retinol Dehydrogenase (All-Trans) | NAD+ + All-trans-Retinol <=> H+ + NADH + All-trans-Retinal | cytosol | 1.1.1.1, 1.1.1.105 | WP_000864936.1 or SA18_RS16605 or WP_000152567.1 or SA18_RS26460 or SA18_RS15690 | -
Retinol Isomerase (11-Cis) | All-trans-Retinol <=> 11-cis-retinol | cytosol | 5.2.1.7 | WP_001216339.1 | -
Long-Chain-Alcohol O-Fatty-Acyltransferase | Palmitoyl-CoA (n-C16:0CoA) + 11-cis-retinol <=> 11-Cis-Retinyl-Palmitate + CoA | cytosol | 2.3.1.75, 2.3.1.76, 2.3.1.135 | SA18_RS22445 or WP_000086692.1 | -
Acyl-CoA:retinol O-acyltransferase | Acyl coenzyme A + All-trans-Retinol <=> Retinyl Ester + CoA + H+ | cytosol | - | WP_000086692.1 or SA18_RS22445 | -

Genes: SA18_RS22445, WP_000086692.1, WP_000864936.1, SA18_RS16605, WP_000152567.1, SA18_RS26460, SA18_RS15690, WP_001216339.1

Subsystem: Vitamin A metabolism